One subsystem of RA5 (SystemsBioinformatics/pub-data), a genome-scale metabolic model of Pseudomonas putida KT2440: 4 reactions and 4 genes.

1. (1R,2S)-1-hydroxybutane-1,2,4-tricarboxylate:NAD+ oxidoreductase (decarboxylating), EC 1.1.1.87, 1.1.1.286
   NAD+ + Homoisocitrate → NADH + H+ + Oxaloglutarate  (system)
   Genes: PP_4011

2. (1R,2S)-1-hydroxybutane-1,2,4-tricarboxylate:NAD+ oxidoreductase (decarboxylating), EC 1.1.1.87, 1.1.1.286
   Oxaloglutarate → CO2 + 2-Oxoadipate  (system)
   Genes: PP_4011

3. (2R,3S)-3-isopropylmalate hydro-lyase (2-isopropylmaleate-forming), EC 4.2.1.33
   alpha-Isopropylmalate → (2R,3S)-3-Isopropylmalate  (system)
   Genes: PP_1985 or PP_1986

4. (2R,3S)-3-isopropylmalate:NAD+ oxidoreductase, EC 1.1.1.85
   NAD+ + (2R,3S)-3-Isopropylmalate → NADH + CO2 + H+ + 4-Methyl-2-oxopentanoate  (system)
   Genes: PP_4011 or PP_1988

Subsystem: 2-Oxocarboxylic acid metabolism